A KEGG organism pathway
Organism: Arthrobacter citreus (Prokaryotes > Bacteria > Actinomycetota > Arthrobacter) (part 2 of 2)
Projected from a reference pathway through KEGG orthologs, so not all of it need apply to this organism.

[Reaction sequence 14]
9) Protoporphyrinogen IX => Protoporphyrin. Protoporphyrinogen IX + 3 Oxygen <=> Protoporphyrin + 3 Hydrogen peroxide (R03222, EC 1.3.3.4). Catalysed by protoporphyrinogen/coproporphyrinogen III oxidase: hemY.
10) Protoporphyrin => Heme. Protoporphyrin + Fe2+ <=> Heme + 2 H+ (R00310, EC 4.98.1.1). Catalysed by protoporphyrin/coproporphyrin ferrochelatase: hemH.

[Reaction sequence 15 (genes listed for only part of it)]
1) Malonyl-[acyl-carrier protein] => Malonyl-[acp] methyl ester. Reaction R09543. No gene is listed for this step.
2) Malonyl-[acp] methyl ester => 3-Ketoglutaryl-[acp] methyl ester. Malonyl-[acp] methyl ester + Malonyl-[acyl-carrier protein] <=> 3-Ketoglutaryl-[acp] methyl ester + CO2 + Acyl-carrier protein (R10115, EC 2.3.1.179). Catalysed by 3-oxoacyl-[acyl-carrier-protein] synthase II: fabF (HPK19_05635), fabF (HPK19_12110).
3) 3-Ketoglutaryl-[acp] methyl ester => 3-Hydroxyglutaryl-[acp] methyl ester. 3-Ketoglutaryl-[acp] methyl ester + NADPH + H+ <=> 3-Hydroxyglutaryl-[acp] methyl ester + NADP+ (R10116, EC 1.1.1.100). Catalysed by 3-oxoacyl-[acyl-carrier protein] reductase: HPK19_04135, fabG (HPK19_07145), HPK19_09310, fabG (HPK19_09655), fabG (HPK19_11650), HPK19_22690.
4) 3-Hydroxyglutaryl-[acp] methyl ester => Enoylglutaryl-[acp] methyl ester. 3-Hydroxyglutaryl-[acp] methyl ester <=> Enoylglutaryl-[acp] methyl ester + H2O (R10117, EC 4.2.1.59). Catalysed by 3-hydroxyacyl-[acyl-carrier-protein] dehydratase: fabZ (HPK19_16785).
5) Enoylglutaryl-[acp] methyl ester => Glutaryl-[acp] methyl ester. Enoylglutaryl-[acp] methyl ester + NADPH + H+ <=> Glutaryl-[acp] methyl ester + NADP+ (R10118, EC 1.3.1.10). Catalysed by enoyl-[acyl-carrier protein] reductase I: fabI (HPK19_11990).
6) Glutaryl-[acp] methyl ester => 3-Ketopimeloyl-[acp] methyl ester. Glutaryl-[acp] methyl ester + Malonyl-[acyl-carrier protein] <=> 3-Ketopimeloyl-[acp] methyl ester + CO2 + Acyl-carrier protein (R10119, EC 2.3.1.179). Catalysed by 3-oxoacyl-[acyl-carrier-protein] synthase II: fabF.
7) 3-Ketopimeloyl-[acp] methyl ester => 3-Hydroxypimeloyl-[acp] methyl ester. 3-Ketopimeloyl-[acp] methyl ester + NADPH + H+ <=> 3-Hydroxypimeloyl-[acp] methyl ester + NADP+ (R10120, EC 1.1.1.100). Catalysed by 3-oxoacyl-[acyl-carrier protein] reductase: HPK19_04135, fabG, HPK19_09310, HPK19_22690.
8) 3-Hydroxypimeloyl-[acp] methyl ester => Enoylpimeloyl-[acp] methyl ester. 3-Hydroxypimeloyl-[acp] methyl ester <=> Enoylpimeloyl-[acp] methyl ester + H2O (R10121, EC 4.2.1.59). Catalysed by 3-hydroxyacyl-[acyl-carrier-protein] dehydratase: fabZ.
9) Enoylpimeloyl-[acp] methyl ester => Pimeloyl-[acyl-carrier protein] methyl ester. Enoylpimeloyl-[acp] methyl ester + NADPH + H+ <=> Pimeloyl-[acyl-carrier protein] methyl ester + NADP+ (R10122, EC 1.3.1.10). Catalysed by enoyl-[acyl-carrier protein] reductase I: fabI.
10) Pimeloyl-[acyl-carrier protein] methyl ester => Pimeloyl-[acyl-carrier protein]. Reaction R09725. No gene is listed for this step.

[Reaction sequence 16 (genes listed for only part of it)]
1) Sulfur-carrier protein => Adenylyl-[sulfur-carrier protein]. Sulfur-carrier protein + ATP <=> Adenylyl-[sulfur-carrier protein] + Diphosphate (R07459, EC 2.7.7.73). Catalysed by sulfur carrier protein ThiS adenylyltransferase: HPK19_14085.
2) Adenylyl-[sulfur-carrier protein] => Thiocarboxy-[sulfur-carrier protein]. [Enzyme]-S-sulfanylcysteine + Adenylyl-[sulfur-carrier protein] + Reduced acceptor <=> AMP + Thiocarboxy-[sulfur-carrier protein] + [Enzyme]-cysteine + Acceptor (R07461, EC 2.8.1.4). Catalysed by tRNA uracil 4-sulfurtransferase: thiI (HPK19_22610).
3) New starting compound: Glycine => Iminoglycine. Glycine + Oxygen <=> Iminoglycine + Hydrogen peroxide (R07463, EC 1.4.3.19). Catalysed by glycine oxidase: thiO (HPK19_14070).
4) 1-Deoxy-D-xylulose 5-phosphate + Iminoglycine + Thiocarboxy-[sulfur-carrier protein] => 2-[(2R,5Z)-2-Carboxy-4-methylthiazol-5(2H)-ylidene]ethyl phosphate. 1-Deoxy-D-xylulose 5-phosphate + Iminoglycine + Thiocarboxy-[sulfur-carrier protein] <=> 2-[(2R,5Z)-2-Carboxy-4-methylthiazol-5(2H)-ylidene]ethyl phosphate + Sulfur-carrier protein + 2 H2O (R10247, EC 2.8.1.10). Catalysed by thiazole synthase: HPK19_14080.
5) 2-[(2R,5Z)-2-Carboxy-4-methylthiazol-5(2H)-ylidene]ethyl phosphate <=> 2-(2-Carboxy-4-methylthiazol-5-yl)ethyl phosphate (R09977, EC 5.3.99.10). Catalysed by thiazole tautomerase (transcriptional regulator TenI): HPK19_14065.
6) New starting compound: Aminoimidazole ribotide => 4-Amino-2-methyl-5-(phosphooxymethyl)pyrimidine. Aminoimidazole ribotide + S-Adenosyl-L-methionine <=> 4-Amino-2-methyl-5-(phosphooxymethyl)pyrimidine + 5'-Deoxyadenosine + L-Methionine + Formate + CO (R03472, EC 4.1.99.17). Catalysed by phosphomethylpyrimidine synthase: thiC (HPK19_14060).
7) 4-Amino-2-methyl-5-(phosphooxymethyl)pyrimidine => 4-Amino-5-hydroxymethyl-2-methylpyrimidine diphosphate. ATP + 4-Amino-2-methyl-5-(phosphooxymethyl)pyrimidine <=> ADP + 4-Amino-5-hydroxymethyl-2-methylpyrimidine diphosphate (R04509, EC 2.7.4.7). Catalysed by hydroxymethylpyrimidine/phosphomethylpyrimidine kinase: thiD (HPK19_16270).
8) 4-Amino-5-hydroxymethyl-2-methylpyrimidine diphosphate + 2-(2-Carboxy-4-methylthiazol-5-yl)ethyl phosphate => Thiamin monophosphate. 4-Amino-5-hydroxymethyl-2-methylpyrimidine diphosphate + 2-(2-Carboxy-4-methylthiazol-5-yl)ethyl phosphate <=> Thiamin monophosphate + Diphosphate + CO2 (R10712, EC 2.5.1.3). Catalysed by thiamine-phosphate pyrophosphorylase: HPK19_16255.
9) Thiamin monophosphate => Thiamin diphosphate. Reaction R00617. No gene is listed for this step.

[Reaction sequence 17]
1) L-Glutamine => Carbamoyl phosphate. 2 ATP + L-Glutamine + HCO3- + H2O <=> 2 ADP + Orthophosphate + L-Glutamate + Carbamoyl phosphate (R00575, EC 6.3.5.5). Catalysed by carbamoyl-phosphate synthase large subunit: carB (HPK19_09890); carbamoyl-phosphate synthase small subunit: carA (HPK19_09895).
2) Carbamoyl phosphate => N-Carbamoyl-L-aspartate. Carbamoyl phosphate + L-Aspartate <=> Orthophosphate + N-Carbamoyl-L-aspartate (R01397, EC 2.1.3.2). Catalysed by aspartate carbamoyltransferase catalytic subunit: HPK19_09905.
3) N-Carbamoyl-L-aspartate => (S)-Dihydroorotate. (S)-Dihydroorotate + H2O <=> N-Carbamoyl-L-aspartate (R01993, EC 3.5.2.3). Catalysed by dihydroorotase: HPK19_04760, HPK19_09900, HPK19_13415.
4) (S)-Dihydroorotate => Orotate. (S)-Dihydroorotate + Quinone <=> Orotate + Hydroquinone (R01868, EC 1.3.5.2). Catalysed by dihydroorotate dehydrogenase: HPK19_08595. Alternatively: (S)-Dihydroorotate + NAD+ <=> Orotate + H+ + NADH (R01869, EC 1.3.1.14). Catalysed by dihydroorotate dehydrogenase electron transfer subunit: HPK19_09885; dihydroorotate dehydrogenase (NAD+) catalytic subunit: HPK19_09880.
5) Orotate + 5-Phospho-alpha-D-ribose 1-diphosphate => Orotidine 5'-phosphate. Orotidine 5'-phosphate + Diphosphate <=> Orotate + 5-Phospho-alpha-D-ribose 1-diphosphate (R01870, EC 2.4.2.10). Catalysed by orotate phosphoribosyltransferase: pyrE (HPK19_00055), HPK19_09870.
6) Orotidine 5'-phosphate => UMP. Orotidine 5'-phosphate <=> UMP + CO2 (R00965, EC 4.1.1.23). Catalysed by orotidine-5'-phosphate decarboxylase: pyrF (HPK19_09875).

[Reaction sequence 18 (genes listed for only part of it)]
1) L-Tryptophan => L-Formylkynurenine. L-Tryptophan + Oxygen <=> L-Formylkynurenine (R00678, EC 1.13.11.11). Catalysed by tryptophan 2,3-dioxygenase: kynA (HPK19_06520), HPK19_15320.
2) L-Formylkynurenine => L-Kynurenine. L-Formylkynurenine + H2O <=> Formate + L-Kynurenine (R01959, EC 3.5.1.9). Catalysed by arylformamidase: kynB (HPK19_15325).
3) L-Kynurenine => 3-Hydroxy-L-kynurenine. Reaction R01960. No gene is listed for this step.
4) 3-Hydroxy-L-kynurenine => 3-Hydroxyanthranilate. 3-Hydroxy-L-kynurenine + H2O <=> 3-Hydroxyanthranilate + L-Alanine (R02668, EC 3.7.1.3). Catalysed by kynureninase: kynU (HPK19_11035), kynU (HPK19_15330).
5) 3-Hydroxyanthranilate => 2-Amino-3-carboxymuconate semialdehyde. 3-Hydroxyanthranilate + Oxygen <=> 2-Amino-3-carboxymuconate semialdehyde (R02665, EC 1.13.11.6). Catalysed by 3-hydroxyanthranilate 3,4-dioxygenase: HPK19_02400.
6) 2-Amino-3-carboxymuconate semialdehyde => Quinolinate. Quinolinate + H2O <=> 2-Amino-3-carboxymuconate semialdehyde (R04293). Non-enzymatic.
7) Quinolinate => Nicotinate D-ribonucleotide. Reaction R03348 (nadC), as in step 3 of reaction sequence 6.
8) Nicotinate D-ribonucleotide => Deamino-NAD+. Reaction R03005 (nadD), as in step 4 of reaction sequence 6.
9) Deamino-NAD+ => NAD+. Reaction R00189 (nadE), as in step 5 of reaction sequence 6.

[Reaction sequence 19 (genes listed for only part of it)]
1) Cob(II)yrinate a,c diamide => Adenosyl cobyrinate a,c diamide. 2 ATP + 2 Cob(II)yrinate a,c diamide + [Reduced NADPH---hemoprotein reductase] <=> 2 Triphosphate + 2 Adenosyl cobyrinate a,c diamide + [Oxidized NADPH---hemoprotein reductase] (R12184, EC 2.5.1.17). Catalysed by cob(I)alamin adenosyltransferase: HPK19_02760.
2) Adenosyl cobyrinate a,c diamide => Adenosyl cobyrinate hexaamide. Reaction R05225. No gene is listed for this step.
3) Adenosyl cobyrinate hexaamide => Adenosyl cobinamide. Reaction R07302. No gene is listed for this step.
4) Adenosyl cobinamide => Adenosyl cobinamide phosphate. Adenosyl cobinamide + ATP <=> Adenosyl cobinamide phosphate + ADP (R05221, EC 2.7.1.156). Catalysed by adenosylcobinamide kinase / adenosylcobinamide-phosphate guanylyltransferase: cobU (HPK19_13905). Alternatively: Adenosyl cobinamide + GTP <=> Adenosyl cobinamide phosphate + GDP (R06558, EC 2.7.1.156). Catalysed by adenosylcobinamide kinase / adenosylcobinamide-phosphate guanylyltransferase: cobU.
5) Adenosyl cobinamide phosphate => Adenosine-GDP-cobinamide. Adenosyl cobinamide phosphate + GTP <=> Adenosine-GDP-cobinamide + Diphosphate (R05222, EC 2.7.7.62). Catalysed by adenosylcobinamide kinase / adenosylcobinamide-phosphate guanylyltransferase: cobU.
6) New starting compound: Dimethylbenzimidazole => N1-(5-Phospho-alpha-D-ribosyl)-5,6-dimethylbenzimidazole. Reaction R04148. No gene is listed for this step.
7) N1-(5-Phospho-alpha-D-ribosyl)-5,6-dimethylbenzimidazole => alpha-Ribazole. N1-(5-Phospho-alpha-D-ribosyl)-5,6-dimethylbenzimidazole + H2O <=> alpha-Ribazole + Orthophosphate (R04594, EC 3.1.3.73). Catalysed by alpha-ribazole phosphatase: HPK19_13895.
8) Adenosine-GDP-cobinamide + alpha-Ribazole => Cobamide coenzyme. Cobamide coenzyme + GMP <=> Adenosine-GDP-cobinamide + alpha-Ribazole (R05223, EC 2.7.8.26). Catalysed by adenosylcobinamide-GDP ribazoletransferase: cobS (HPK19_13900).

[Further reactions]
  2-Methoxy-6-all-trans-polyprenyl-1,4-benzoquinol => 5-Methoxy-2-methyl-3-(all-trans-polyprenyl)benzene-1,4-diol. S-Adenosyl-L-methionine + 2-Methoxy-6-all-trans-polyprenyl-1,4-benzoquinol <=> S-Adenosyl-L-homocysteine + 5-Methoxy-2-methyl-3-(all-trans-polyprenyl)benzene-1,4-diol (R09737, EC 2.1.1.201). Catalysed by demethylmenaquinone methyltransferase / 2-methoxy-6-polyprenyl-1,4-benzoquinol methylase: HPK19_02910.
  D-Fructose 6-phosphate => D-Mannose 6-phosphate. D-Mannose 6-phosphate <=> D-Fructose 6-phosphate (R00772, EC 5.3.1.8). Catalysed by mannose-6-phosphate isomerase: manA (HPK19_00825).
  D-Mannose 1-phosphate => GDP-mannose. GTP + D-Mannose 1-phosphate <=> Diphosphate + GDP-mannose (R00885, EC 2.7.7.13). Catalysed by mannose-1-phosphate guanylyltransferase: HPK19_01300.
  D-Glucose 1-phosphate => UDP-glucose. UTP + D-Glucose 1-phosphate <=> Diphosphate + UDP-glucose (R00289, EC 2.7.7.9). Catalysed by UTP--glucose-1-phosphate uridylyltransferase: galU (HPK19_10955), galU (HPK19_20625), galU (HPK19_20790), galU (HPK19_20955).
  UDP-glucose => UDP-glucuronate. UDP-glucose + H2O + 2 NAD+ <=> UDP-glucuronate + 2 NADH + 2 H+ (R00286, EC 1.1.1.22). Catalysed by UDPglucose 6-dehydrogenase: HPK19_10950, HPK19_11535, HPK19_16815, HPK19_20670.
  2-Oxo-3-hydroxy-4-phosphobutanoate <=> O-Phospho-4-hydroxy-L-threonine. O-Phospho-4-hydroxy-L-threonine + 2-Oxoglutarate <=> 2-Oxo-3-hydroxy-4-phosphobutanoate + L-Glutamate (R05085, EC 2.6.1.52). Catalysed by phosphoserine aminotransferase: serC (HPK19_12500).
  Pyridoxine phosphate => Pyridoxal phosphate. Pyridoxine phosphate + Oxygen <=> Hydrogen peroxide + Pyridoxal phosphate (R00278, EC 1.4.3.5). Catalysed by pyridoxamine 5'-phosphate oxidase: pdxH (HPK19_06405).
  Thiamin monophosphate => Thiamine. Thiamin monophosphate + H2O <=> Thiamine + Orthophosphate (R02135, EC 3.1.3.1). Catalysed by alkaline phosphatase: HPK19_07970.
  Thiamine => Thiamin diphosphate. ATP + Thiamine <=> AMP + Thiamin diphosphate (R00619, EC 2.7.6.2). Catalysed by thiamine pyrophosphokinase: HPK19_09710.
  7,8-Diaminononanoate => Dethiobiotin. ATP + 7,8-Diaminononanoate + CO2 <=> ADP + Orthophosphate + Dethiobiotin (R03182, EC 6.3.3.3). Catalysed by dethiobiotin synthetase: bioD (HPK19_14430).
  Dethiobiotin => Biotin. Dethiobiotin + Sulfur donor + 2 S-Adenosyl-L-methionine + 2 e- + 2 H+ <=> Biotin + 2 L-Methionine + 2 5'-Deoxyadenosine (R01078, EC 2.8.1.6). Catalysed by biotin synthase: bioB (HPK19_14425).
  (2R)-O-Phospho-3-sulfolactate => (2R)-3-Sulfolactate. (2R)-O-Phospho-3-sulfolactate + H2O <=> (2R)-3-Sulfolactate + Orthophosphate (R05789, EC 3.1.3.71). Catalysed by 2-phosphosulfolactate phosphatase: HPK19_07195.
  3-Aminopropanal => beta-Alanine. 3-Aminopropanal + NAD+ + H2O <=> beta-Alanine + NADH + H+ (R00904, EC 1.2.1.3). Catalysed by aldehyde dehydrogenase (NAD+): HPK19_10805, HPK19_14095.
  8-Amino-7-(carboxyamino)nonanoate => Dethiobiotin. 8-Amino-7-(carboxyamino)nonanoate + ATP <=> Dethiobiotin + ADP + Orthophosphate (R12934, EC 6.3.3.3). Catalysed by dethiobiotin synthetase: bioD.
  [Lipoyl-carrier protein E2]-N6-octanoyl-L-lysine => Enzyme N6-(dihydrolipoyl)lysine. [Lipoyl-carrier protein E2]-N6-octanoyl-L-lysine + [Fe-S] cluster scaffold protein carrying a [4Fe-4S]2+ cluster + 2 S-Adenosyl-L-methionine + 2 Reduced [2Fe-2S] ferredoxin + 8 H+ <=> Enzyme N6-(dihydrolipoyl)lysine + [Fe-S] cluster scaffold protein + 2 Hydrogen sulfide + 4 Fe2+ + 2 L-Methionine + 2 5'-Deoxyadenosine + 2 Oxidized [2Fe-2S] ferredoxin (R12423, EC 2.8.1.8). Catalysed by lipoyl synthase: lipA.
  D-Ribose 5-phosphate + D-Glyceraldehyde 3-phosphate + L-Glutamine => Pyridoxal phosphate. D-Ribose 5-phosphate + D-Glyceraldehyde 3-phosphate + L-Glutamine <=> Pyridoxal phosphate + L-Glutamate + 3 H2O + Orthophosphate (R10089, EC 4.3.3.6). Catalysed by pyridoxal 5'-phosphate synthase pdxS subunit: pdxS (HPK19_17960); pyridoxal 5'-phosphate synthase pdxT subunit: pdxT (HPK19_17965).
  4-Amino-4-deoxychorismate => 4-Aminobenzoate. 4-Amino-4-deoxychorismate <=> 4-Aminobenzoate + Pyruvate (R05553, EC 4.1.3.38). Catalysed by 4-amino-4-deoxychorismate lyase: pabC (HPK19_18295).
  Heme => Heme O. Heme + H2O + trans,trans-Farnesyl diphosphate <=> Heme O + Diphosphate (R07411, EC 2.5.1.141). Catalysed by heme o synthase: HPK19_10220.
  Heme O => Heme A. Heme O + H2O + 2 Acceptor <=> Heme A + 2 Reduced acceptor (R07412, EC 1.17.99.9). Catalysed by heme a synthase: HPK19_10225.
  GTP => 7,8-Dihydroneopterin 3'-triphosphate. GTP + H2O <=> 7,8-Dihydroneopterin 3'-triphosphate + Formate (R00424, EC 3.5.4.16). Catalysed by GTP cyclohydrolase IA: folE.
  7,8-Dihydroneopterin 3'-triphosphate => 6-Pyruvoyltetrahydropterin. 7,8-Dihydroneopterin 3'-triphosphate <=> 6-Pyruvoyltetrahydropterin + Triphosphate (R04286, EC 4.2.3.12). Catalysed by 6-pyruvoyltetrahydropterin/6-carboxytetrahydropterin synthase: queD (HPK19_17425).
  4-Methyl-5-(2-phosphooxyethyl)thiazole + 4-Amino-5-hydroxymethyl-2-methylpyrimidine diphosphate => Thiamin monophosphate. 4-Amino-5-hydroxymethyl-2-methylpyrimidine diphosphate + 4-Methyl-5-(2-phosphooxyethyl)thiazole <=> Diphosphate + Thiamin monophosphate (R03223, EC 2.5.1.3). Catalysed by thiamine-phosphate pyrophosphorylase: HPK19_16255.
  NAD+ => NADP+. ATP + NAD+ <=> ADP + NADP+ (R00104, EC 2.7.1.23). Catalysed by NAD+ kinase: HPK19_12010.
  Dihydrofolate <=> Folate. Dihydrofolate + NAD+ <=> Folate + NADH + H+ (R02235, EC 1.5.1.3). Catalysed by dihydrofolate reductase: HPK19_03705.
  Folate => Tetrahydrofolate. Tetrahydrofolate + 2 NAD+ <=> Folate + 2 NADH + 2 H+ (R00937, EC 1.5.1.3). Catalysed by dihydrofolate reductase: HPK19_03705.
  Tetrahydrofolate <=> THF-L-glutamate. ATP + Tetrahydrofolate + L-Glutamate <=> ADP + Orthophosphate + THF-L-glutamate (R00942, EC 6.3.2.17). Catalysed by dihydrofolate synthase / folylpolyglutamate synthase: HPK19_23395.
  Folate => Tetrahydrofolate. Tetrahydrofolate + 2 NADP+ <=> Folate + 2 NADPH + 2 H+ (R00940, EC 1.5.1.3). Catalysed by dihydrofolate reductase: HPK19_03705.
  Dihydrofolate <=> Folate. Dihydrofolate + NADP+ <=> Folate + NADPH + H+ (R02236, EC 1.5.1.3). Catalysed by dihydrofolate reductase: HPK19_03705.
  UDP-glucuronate <=> UDP-D-galacturonate (R01385, EC 5.1.3.6). Catalysed by UDP-glucuronate 4-epimerase: HPK19_10970, HPK19_11550.
  4-Amino-5-hydroxymethyl-2-methylpyrimidine => 4-Amino-2-methyl-5-(phosphooxymethyl)pyrimidine. ATP + 4-Amino-5-hydroxymethyl-2-methylpyrimidine <=> ADP + 4-Amino-2-methyl-5-(phosphooxymethyl)pyrimidine (R03471, EC 2.7.1.49). Catalysed by hydroxymethylpyrimidine/phosphomethylpyrimidine kinase: thiD.
  5-(2-Hydroxyethyl)-4-methylthiazole => 4-Methyl-5-(2-phosphooxyethyl)thiazole. ATP + 5-(2-Hydroxyethyl)-4-methylthiazole <=> ADP + 4-Methyl-5-(2-phosphooxyethyl)thiazole (R04448, EC 2.7.1.50). Catalysed by hydroxyethylthiazole kinase: thiM (HPK19_16260).
  Enzyme N6-(dihydrolipoyl)lysine <=> Enzyme N6-(lipoyl)lysine. Enzyme N6-(dihydrolipoyl)lysine + NAD+ <=> Enzyme N6-(lipoyl)lysine + NADH + H+ (R07618, EC 1.8.1.4). Catalysed by dihydrolipoyl dehydrogenase: lpdA (HPK19_01740), lpdA (HPK19_10340).
  Pyridoxal <=> Pyridoxal phosphate. ATP + Pyridoxal <=> ADP + Pyridoxal phosphate (R00174, EC 2.7.1.35). Catalysed by pyridoxine kinase: pdxK (HPK19_02185).
  L-Methionine => S-Adenosyl-L-methionine. Orthophosphate + Diphosphate + S-Adenosyl-L-methionine <=> ATP + L-Methionine + H2O (R00177, EC 2.5.1.6). Catalysed by S-adenosylmethionine synthetase: HPK19_21915.
  Nicotinate => Nicotinate D-ribonucleotide. Nicotinate D-ribonucleotide + Diphosphate + ADP + Orthophosphate <=> Nicotinate + 5-Phospho-alpha-D-ribose 1-diphosphate + ATP + H2O + H+ (R01724, EC 6.3.4.21). Catalysed by nicotinate phosphoribosyltransferase: HPK19_12765, HPK19_22175.
  Cob(I)alamin => Cobamide coenzyme. ATP + Cob(I)alamin <=> Triphosphate + Cobamide coenzyme (R01492, EC 2.5.1.17). Catalysed by cob(I)alamin adenosyltransferase: HPK19_02760.
  Pyridoxine <=> Pyridoxine phosphate. ATP + Pyridoxine <=> ADP + Pyridoxine phosphate (R01909, EC 2.7.1.35). Catalysed by pyridoxine kinase: pdxK.
  3-(4-Hydroxyphenyl)pyruvate => Homogentisate. 3-(4-Hydroxyphenyl)pyruvate + Oxygen <=> Homogentisate + CO2 (R02521, EC 1.13.11.27). Catalysed by 4-hydroxyphenylpyruvate dioxygenase: hppD (HPK19_09185).
  L-Cysteine => [Enzyme]-S-sulfanylcysteine. [Enzyme]-cysteine + L-Cysteine <=> [Enzyme]-S-sulfanylcysteine + L-Alanine (R07460, EC 2.8.1.7). Catalysed by cysteine desulfurase: HPK19_22605, HPK19_23495, HPK19_23755.
  Octanoic acid => [Lipoyl-carrier protein E2]-N6-octanoyl-L-lysine. ATP + Octanoic acid + Lipoyl-carrier protein E2 <=> [Lipoyl-carrier protein E2]-N6-octanoyl-L-lysine + AMP + Diphosphate (R12429, EC 6.3.1.20). Catalysed by lipoate---protein ligase: HPK19_12305.
  7,8-Dihydrobiopterin => Tetrahydrobiopterin. Tetrahydrobiopterin + NADP+ <=> 7,8-Dihydrobiopterin + NADPH + H+ (R11765, EC 1.5.1.3). Catalysed by dihydrofolate reductase: HPK19_03705.
  THF-polyglutamate <=> THF-polyglutamate. ATP + THF-polyglutamate(n) + L-Glutamate <=> ADP + Orthophosphate + THF-polyglutamate(n+1) (R04241, EC 6.3.2.17). Catalysed by dihydrofolate synthase / folylpolyglutamate synthase: HPK19_23395.

This pathway is Biosynthesis of cofactors - Arthrobacter citreus.
KEGG pathway acit01240

[Modules complete in this genome]
  Riboflavin biosynthesis, plants and bacteria, GTP => riboflavin/FMN/FAD (M00125)
  Tetrahydrofolate biosynthesis, GTP => THF (M00126)
  Adenine ribonucleotide biosynthesis, IMP => ADP,ATP (M00049)
  Pyrimidine ribonucleotide biosynthesis, UMP => UDP/UTP,CDP/CTP (M00052)
  C1-unit interconversion, prokaryotes (M00140)
  NAD biosynthesis, aspartate => quinolinate => NAD (M00115)
  Menaquinone biosynthesis, chorismate (+ polyprenyl-PP) => menaquinol (M00116)
  Pantothenate biosynthesis, valine/L-aspartate => pantothenate (M00119)
  Coenzyme A biosynthesis, pantothenate => CoA (M00120)
  Siroheme biosynthesis, glutamyl-tRNA => siroheme (M00846)
  Lipoic acid biosynthesis, animals and bacteria, octanoyl-ACP => dihydrolipoyl-H => dihydrolipoyl-E2 (M00883)
  Molybdenum cofactor biosynthesis, GTP => molybdenum cofactor (M00880)
  Heme biosynthesis, bacteria, glutamyl-tRNA => coproporphyrin III => heme (M00926)
  Pyridoxal phosphate biosynthesis, R5P + glyceraldehyde-3P + glutamine => pyridoxal-P (M00916)
